Pseudomonas_aeruginosa_W60856_SEED_model (liaochen1988/Source_code_for_Pseudomonas_Metabolomics_Paper): Phenylpropanoid biosynthesis
Organism: Pseudomonas aeruginosa
5 reactions and 2 genes.
The model file names no subsystems; reactions are grouped by the subsystem or pathway that their identifiers have in BiGG, VMH, KEGG or MetaCyc, so a group may be only a fragment of its pathway.

1. sinapoyl aldehyde:NAD oxidoreductase (rxn05142_c0), EC 1.2.1.68
   H2O + NAD + Sinapaldehyde <-> NADH + 2 H+ + Sinapate  (cytosol_0)
   Genes: fig|287.6620.peg.1010

2. sinapoyl aldehyde:NADP oxidoreductase (rxn05143_c0), EC 1.2.1.68
   H2O + NADP + Sinapaldehyde <-> NADPH + 2 H+ + Sinapate  (cytosol_0)
   Genes: fig|287.6620.peg.1010

3. Coniferyl aldehyde:NAD oxidoreductase (rxn03970_c0), EC 1.2.1.68
   H2O + NAD + Ferulaldehyde <-> NADH + 2 H+ + Ferulate  (cytosol_0)
   Genes: fig|287.6620.peg.1010

4. Coniferyl aldehyde:NADP oxidoreductase (rxn03971_c0), EC 1.2.1.68
   H2O + NADP + Ferulaldehyde <-> NADPH + 2 H+ + Ferulate  (cytosol_0)
   Genes: fig|287.6620.peg.1010

5. Caffeoyl CoA quinate O 3 4 dihydroxycinnamoyltransferase (rxn01429_c0), EC 2.3.1.133, 2.3.1.99, 3.1.2.-
   Quinate + Caffeoyl-CoA <-> CoA + Chlorogenate  (cytosol_0)
   Genes: fig|287.6620.peg.1796